A KEGG organism pathway
Organism: Allobosea sp. F3-2 (Prokaryotes > Bacteria > Alphaproteobacteria > Allobosea)
Projected from a reference pathway through KEGG orthologs, so not all of it need apply to this organism.

[Reaction sequence 1]
1) beta-D-Glucose 6-phosphate => D-Glucono-1,5-lactone 6-phosphate. beta-D-Glucose 6-phosphate + NADP+ <=> D-Glucono-1,5-lactone 6-phosphate + NADPH + H+ (R02736, EC 1.1.1.363, 1.1.1.49). Catalysed by glucose-6-phosphate 1-dehydrogenase: zwf (FQV39_02850), zwf (FQV39_12700). Alternatively: beta-D-Glucose 6-phosphate + NAD+ <=> D-Glucono-1,5-lactone 6-phosphate + NADH + H+ (R10907, EC 1.1.1.363). Catalysed by glucose-6-phosphate 1-dehydrogenase: zwf.
2) D-Glucono-1,5-lactone 6-phosphate => 6-Phospho-D-gluconate. D-Glucono-1,5-lactone 6-phosphate + H2O <=> 6-Phospho-D-gluconate (R02035, EC 3.1.1.31). Catalysed by 6-phosphogluconolactonase: pgl (FQV39_12695).
3) 6-Phospho-D-gluconate => D-Ribulose 5-phosphate. 6-Phospho-D-gluconate + NADP+ <=> D-Ribulose 5-phosphate + CO2 + NADPH + H+ (R01528, EC 1.1.1.44). Catalysed by 6-phosphogluconate dehydrogenase: gnd (FQV39_07190). Alternatively: 6-Phospho-D-gluconate + NAD+ <=> D-Ribulose 5-phosphate + CO2 + NADH + H+ (R10221, EC 1.1.1.343). Catalysed by 6-phosphogluconate dehydrogenase: gnd.
4) D-Ribulose 5-phosphate <=> D-Xylulose 5-phosphate (R01529, EC 5.1.3.1). Catalysed by ribulose-phosphate 3-epimerase: FQV39_00300.
5) From the product of step 3: D-Ribulose 5-phosphate <=> D-Ribose 5-phosphate. D-Ribose 5-phosphate <=> D-Ribulose 5-phosphate (R01056, EC 5.3.1.6). Catalysed by ribose 5-phosphate isomerase A: rpiA (FQV39_09610); ribose 5-phosphate isomerase B: rpiB (FQV39_02605), rpiB (FQV39_29140).
6) D-Ribose 5-phosphate + D-Xylulose 5-phosphate <=> Sedoheptulose 7-phosphate + D-Glyceraldehyde 3-phosphate. Sedoheptulose 7-phosphate + D-Glyceraldehyde 3-phosphate <=> D-Ribose 5-phosphate + D-Xylulose 5-phosphate (R01641, EC 2.2.1.1). Catalysed by transketolase: FQV39_22055, FQV39_22060, tkt (FQV39_25845), FQV39_32270, FQV39_32275.
7) Sedoheptulose 7-phosphate + D-Glyceraldehyde 3-phosphate <=> D-Erythrose 4-phosphate + D-Fructose 6-phosphate (R08575, EC 2.2.1.2). Catalysed by transaldolase: tal (FQV39_13180).
8) D-Erythrose 4-phosphate + D-Xylulose 5-phosphate <=> D-Fructose 6-phosphate + D-Glyceraldehyde 3-phosphate. D-Fructose 6-phosphate + D-Glyceraldehyde 3-phosphate <=> D-Erythrose 4-phosphate + D-Xylulose 5-phosphate (R01067, EC 2.2.1.1). Catalysed by transketolase: FQV39_22055, FQV39_22060, tkt, FQV39_32270, FQV39_32275.
9) D-Fructose 6-phosphate <=> alpha-D-Glucose 6-phosphate. alpha-D-Glucose 6-phosphate <=> D-Fructose 6-phosphate (R13199, EC 5.3.1.9). Catalysed by glucose-6-phosphate isomerase: FQV39_12525.
10) alpha-D-Glucose 6-phosphate <=> beta-D-Glucose 6-phosphate (R02739, EC 5.3.1.9). Catalysed by glucose-6-phosphate isomerase: FQV39_12525.

[Reaction sequence 2]
1) beta-D-Glucose 6-phosphate => D-Glucono-1,5-lactone 6-phosphate. Reaction R02736 (zwf), as in step 1 of reaction sequence 1.
2) D-Glucono-1,5-lactone 6-phosphate => 6-Phospho-D-gluconate. Reaction R02035 (pgl), as in step 2 of reaction sequence 1.
3) 6-Phospho-D-gluconate => 2-Dehydro-3-deoxy-6-phospho-D-gluconate. 6-Phospho-D-gluconate <=> 2-Dehydro-3-deoxy-6-phospho-D-gluconate + H2O (R02036, EC 4.2.1.12). Catalysed by phosphogluconate dehydratase: FQV39_02855.
4) 2-Dehydro-3-deoxy-6-phospho-D-gluconate <=> D-Glyceraldehyde 3-phosphate + Pyruvate (R05605, EC 4.1.2.14). Catalysed by 2-dehydro-3-deoxyphosphogluconate aldolase / (4S)-4-hydroxy-2-oxoglutarate aldolase: eda (FQV39_12690).

[Further reactions]
  D-Fructose 1,6-bisphosphate <=> D-Glyceraldehyde 3-phosphate. D-Fructose 1,6-bisphosphate <=> Glycerone phosphate + D-Glyceraldehyde 3-phosphate (R01068, EC 4.1.2.13). Catalysed by fructose 1,6-bisphosphate aldolase/phosphatase: FQV39_06255; fructose-bisphosphate aldolase, class II: FQV39_25820.
  D-Ribose 5-phosphate <=> 5-Phospho-alpha-D-ribose 1-diphosphate. ATP + D-Ribose 5-phosphate <=> AMP + 5-Phospho-alpha-D-ribose 1-diphosphate (R01049, EC 2.7.6.1). Catalysed by ribose-phosphate pyrophosphokinase: FQV39_26840, FQV39_31860.
  2-Dehydro-3-deoxy-D-gluconate => 2-Dehydro-3-deoxy-6-phospho-D-gluconate. ATP + 2-Dehydro-3-deoxy-D-gluconate <=> ADP + 2-Dehydro-3-deoxy-6-phospho-D-gluconate (R01541, EC 2.7.1.45). Catalysed by 2-dehydro-3-deoxygluconokinase: FQV39_26575.
  D-Fructose 1,6-bisphosphate => D-Fructose 6-phosphate. D-Fructose 1,6-bisphosphate + H2O <=> D-Fructose 6-phosphate + Orthophosphate (R00762, EC 3.1.3.11). Catalysed by fructose 1,6-bisphosphate aldolase/phosphatase: FQV39_06255; fructose-1,6-bisphosphatase II / sedoheptulose-1,7-bisphosphatase: glpX (FQV39_08235).
  alpha-D-Glucose 6-phosphate <=> beta-D-Fructose 6-phosphate (R02740, EC 5.3.1.9). Catalysed by glucose-6-phosphate isomerase: FQV39_12525.
  D-Gluconic acid => 6-Phospho-D-gluconate. ATP + D-Gluconic acid <=> ADP + 6-Phospho-D-gluconate (R01737, EC 2.7.1.12). Catalysed by gluconokinase: FQV39_07185.
  D-Glycerate => 2-Phospho-D-glycerate. D-Glycerate + ATP <=> 2-Phospho-D-glycerate + ADP (R08572, EC 2.7.1.165). Catalysed by glycerate 2-kinase: FQV39_22560.
  D-Glucono-1,5-lactone => D-Gluconic acid. D-Glucono-1,5-lactone + H2O <=> D-Gluconic acid (R01519, EC 3.1.1.17). Catalysed by gluconolactonase: FQV39_02920, FQV39_09820, FQV39_11545, FQV39_21900.
  D-Ribose <=> D-Ribose 5-phosphate. ATP + D-Ribose <=> ADP + D-Ribose 5-phosphate (R01051, EC 2.7.1.15). Catalysed by ribokinase: FQV39_02610, FQV39_10115, FQV39_13885.
  alpha-D-Ribose 1-phosphate <=> D-Ribose 5-phosphate (R01057, EC 5.4.2.2, 5.4.2.7). Catalysed by phosphoglucomutase: FQV39_24715; phosphopentomutase: FQV39_13315.
  beta-D-Glucose <=> D-Glucono-1,5-lactone. beta-D-Glucose + NAD+ <=> D-Glucono-1,5-lactone + NADH + H+ (R01520, EC 1.1.1.47). Catalysed by glucose 1-dehydrogenase: FQV39_06280.
  beta-D-Glucose <=> D-Glucono-1,5-lactone. beta-D-Glucose + NADP+ <=> D-Glucono-1,5-lactone + NADPH + H+ (R01521, EC 1.1.1.47). Catalysed by glucose 1-dehydrogenase: FQV39_06280.
  2-Deoxy-D-ribose 1-phosphate <=> 2-Deoxy-D-ribose 5-phosphate (R02749, EC 5.4.2.7). Catalysed by phosphopentomutase: FQV39_13315.
  2-Deoxy-D-ribose 5-phosphate <=> D-Glyceraldehyde 3-phosphate. 2-Deoxy-D-ribose 5-phosphate <=> D-Glyceraldehyde 3-phosphate + Acetaldehyde (R01066, EC 4.1.2.4). Catalysed by deoxyribose-phosphate aldolase: deoC (FQV39_19070).
  Deoxyribose <=> 2-Deoxy-D-ribose 5-phosphate. 2-Deoxy-D-ribose 5-phosphate + ADP <=> Deoxyribose + ATP (R02750, EC 2.7.1.15). Catalysed by ribokinase: FQV39_02610, FQV39_10115, FQV39_13885.
  D-Ribose 1,5-bisphosphate => 5-Phospho-alpha-D-ribose 1-diphosphate. D-Ribose 1,5-bisphosphate + ATP <=> 5-Phospho-alpha-D-ribose 1-diphosphate + ADP (R06836, EC 2.7.4.23). Catalysed by ribose 1,5-bisphosphokinase: phnN (FQV39_17640).

[Compounds on the reference map, across all species]
Pyruvate; D-Glucose; D-Fructose 6-phosphate; D-Ribose 5-phosphate; D-Glyceraldehyde 3-phosphate; 5-Phospho-alpha-D-ribose 1-diphosphate; D-Ribose; 3-Phospho-D-glycerate; D-Glucono-1,5-lactone; D-Ribulose 5-phosphate; 2-Dehydro-3-deoxy-D-gluconate; beta-D-Glucose; D-Xylulose 5-phosphate; D-Gluconic acid; D-Glycerate; D-Erythrose 4-phosphate; 6-Phospho-D-gluconate; D-Fructose 1,6-bisphosphate; D-Glyceraldehyde; alpha-D-Ribose 1-phosphate; 2-Phospho-D-glycerate; alpha-D-Glucose 6-phosphate; 2-Deoxy-D-ribose 1-phosphate; 2-Deoxy-D-ribose 5-phosphate; D-Ribose 1,5-bisphosphate; beta-D-Glucose 6-phosphate; D-Ribulose 1,5-bisphosphate; 6-Phospho-2-dehydro-D-gluconate; D-Glucono-1,5-lactone 6-phosphate; Deoxyribose; Sedoheptulose; 2-Amino-2-deoxy-D-gluconate; 2-Dehydro-3-deoxy-6-phospho-D-gluconate; Sedoheptulose 7-phosphate; D-arabino-Hex-3-ulose 6-phosphate; 2-Keto-D-gluconic acid; D-Glucosaminate-6-phosphate

The pathway described above: Pentose phosphate pathway - Allobosea sp. F3-2
KEGG pathway bof00030
Class: Metabolism > Carbohydrate metabolism

The pentose phosphate pathway is a process of glucose turnover that produces NADPH as reducing equivalents and pentoses as essential parts of nucleotides. There are two different phases in the pathway. One is irreversible oxidative phase in which glucose-6P is converted to ribulose-5P by oxidative decarboxylation, and NADPH is generated. The other is reversible non-oxidative phase in which phosphorylated sugars are interconverted to generate xylulose-5P, ribulose-5P, and ribose-5P. Phosphoribosyl pyrophosphate (PRPP) formed from ribose-5P is an activated compound used in the biosynthesis of histidine and purine/pyrimidine nucleotides. This pathway map also shows the Entner-Doudoroff pathway where 6-P-gluconate is dehydrated and then cleaved into pyruvate and glyceraldehyde-3P.

[Modules complete in this genome]
  Glucuronate degradation, glucuronate => pyruvate + glyceraldehyde-3P (M00061)
  Pentose phosphate pathway (Pentose phosphate cycle) (M00004)
  PRPP biosynthesis, ribose-5P => PRPP (M00005)
  Pentose phosphate pathway, oxidative phase, glucose-6P => ribulose-5P (M00006)
  Pentose phosphate pathway, non-oxidative phase, fructose-6P => ribose-5P (M00007)
  Entner-Doudoroff pathway, glucose-6P => glyceraldehyde-3P + pyruvate (M00008)

[Related pathways]
  Glycolysis / Gluconeogenesis; Pentose and glucuronate interconversions; Galactose metabolism; Purine metabolism; Pyrimidine metabolism; Histidine metabolism; Glyoxylate and dicarboxylate metabolism; Vitamin B6 metabolism
